One subsystem of AGORA2 Streptococcus agalactiae FSL S3 023, a genome-scale metabolic model of Streptococcus agalactiae FSL S3 023, version 2.01: 174 reactions and 3 genes.

1. 1-hydroxy S-ibuprofen beta-glucuronidase
   1-hydroxy S-ibuprofen-glucuronide + H2O -> 1-hydroxy S-ibuprofen + D-glucuronate + H+  (cytosol)
   Genes: 1154794.3.1584_56.peg

2. 1-OH-midazolam-glucuronide beta-glucuronidase
   1-OH-midazolam-glucuronide + H2O -> 1-OH-midazolam + D-glucuronate  (cytosol)
   Genes: 1154794.3.1584_56.peg

3. 2-hydroxy-atorvastatin-acyl-glucuronide beta-glucuronidase
   2-hydroxy-atorvastatin-acyl-glucuronide + H2O -> 2-hydroxy-atorvastatin-acid / ortho-hydroxy-atorvastatin acid + D-glucuronate + H+  (cytosol)
   Genes: 1154794.3.1584_56.peg

4. 2-hydroxy-atorvastatin-lactone-glucuronide beta-glucuronidase
   2-hydroxy-atorvastatin-lactone-glucuronide + H2O -> 2-hydroxy-atorvastatin-lactone / ortho-hydroxy-atorvastatin lactone + D-glucuronate  (cytosol)
   Genes: 1154794.3.1584_56.peg

5. 2-hydroxy-S-ibuprofen beta-glucuronidase
   2-hydroxy S-ibuprofen-glucuronide + H2O -> 2-hydroxy-S-ibuprofen + D-glucuronate + H+  (cytosol)
   Genes: 1154794.3.1584_56.peg

6. 2-Hydroxy Carbamazepine Glucuronide beta-glucuronidase
   2-Hydroxy Carbamazepine Glucuronide + H2O -> 2-Hydroxycarbamazepine + D-glucuronate  (cytosol)
   Genes: 1154794.3.1584_56.peg

7. 2-Hydroxymetronidazole Glucuronide beta-glucuronidase
   2-Hydroxymetronidazole Glucuronide + H2O -> 2-Hydroxymetronidazole + D-glucuronate  (cytosol)
   Genes: 1154794.3.1584_56.peg

8. 3-hydroxy S-ibuprofen beta-glucuronidase
   3-hydroxy S-ibuprofen-glucuronide + H2O -> 3-hydroxy S-ibuprofen + D-glucuronate + H+  (cytosol)
   Genes: 1154794.3.1584_56.peg

9. 3-Hydroxy Carbamazepine Glucuronide beta-glucuronidase
   3-Hydroxy Carbamazepine Glucuronide + H2O -> 3-Hydroxycarbamazepine + D-glucuronate  (cytosol)
   Genes: 1154794.3.1584_56.peg

10. 3-Hydroxydesloratadine Glucuronide beta-glucuronidase
   3-Hydroxydesloratadine Glucuronide + H2O -> 3-Hydroxydesloratadine + D-glucuronate  (cytosol)
   Genes: 1154794.3.1584_56.peg

11. 3-Hydroxy N-Desethylamiodarone Glucuronide (3-Hydroxy_MDEA_Glc) (M15) beta-glucuronidase
   3-Hydroxy N-Desethylamiodarone Glucuronide (3-Hydroxy_MDEA_Glc) (M15) + H2O -> 3-Hydroxy N-Desethylamiodarone (3-Hydroxy_MDEA) (M8) + D-glucuronate  (cytosol)
   Genes: 1154794.3.1584_56.peg

12. 3-Hydroxymorphinan O-Glucuronide beta-glucuronidase
   3-Hydroxymorphinan O-Glucuronide + H2O -> 3-Hydroxymorphinan + D-glucuronate  (cytosol)
   Genes: 1154794.3.1584_56.peg

13. 4-Dehydroxytempol 1-O-Glucuronide beta-glucuronidase
   4-Dehydroxytempol 1-O-Glucuronide + H2O -> 4-Dehydroxytempol + D-glucuronate + H+  (cytosol)
   Genes: 1154794.3.1584_56.peg

14. 4-OH-midazolam-glucuronide beta-glucuronidase
   4-OH-midazolam-glucuronide + H2O -> 4-OH-midazolam + D-glucuronate  (cytosol)
   Genes: 1154794.3.1584_56.peg

15. 4-Hydroxydiclofenac Glucuronide beta-glucuronidase
   4-Hydroxydiclofenac Glucuronide + H2O -> 4-Hydroxydiclofenac + D-glucuronate + H+  (cytosol)
   Genes: 1154794.3.1584_56.peg

16. 4-Hydroxybenzyl Ketoprofen Glucuronide beta-glucuronidase
   4-Hydroxybenzyl Ketoprofen Glucuronide + H2O -> 4-Hydroxybenzyl Ketoprofen + D-glucuronate + H+  (cytosol)
   Genes: 1154794.3.1584_56.peg

17. 4-Hydroxy Levamisole Glucuronide beta-glucuronidase
   4-Hydroxy Levamisole Glucuronide + H2O -> 4-Hydroxy Levamisole (M1) + D-glucuronate  (cytosol)
   Genes: 1154794.3.1584_56.peg

18. 4-Hydroxymethamphetamine Glucuronide beta-glucuronidase
   4-Hydroxymethamphetamine Glucuronide + H2O -> 4-Hydroxymethamphetamine + D-glucuronate + H+  (cytosol)
   Genes: 1154794.3.1584_56.peg

19. 4-Hydroxypropranolol Glucuronide beta-glucuronidase
   4-Hydroxypropranolol Glucuronide + H2O -> 4-Hydroxypropanolol + D-glucuronate  (cytosol)
   Genes: 1154794.3.1584_56.peg

20. 4-Hydroxy Triazolam Glucuronide beta-glucuronidase
   4-Hydroxy Triazolam Glucuronide + H2O -> 4-Hydroxytriazolam + D-glucuronate  (cytosol)
   Genes: 1154794.3.1584_56.peg

21. 4-Hydroxyvoriconazole Glucuronide beta-glucuronidase
   4-Hydroxyvoriconazole Glucuronide + H2O -> 4-Hydroxyvoriconazole + D-glucuronate + H+  (cytosol)
   Genes: 1154794.3.1584_56.peg

22. 5-hydroxy-fluvastatin-glucuronide beta-glucuronidase
   5-hydroxy-fluvastatin-glucuronide + H2O -> 5-hydroxy-fluvastatin + D-glucuronate  (cytosol)
   Genes: 1154794.3.1584_56.peg

23. 5-Hydroxy-Sulfapyridine-O-Glucuronide beta-glucuronidase
   5-Hydroxy-Sulfapyridine-O-Glucuronide + H2O -> 5-Hydroxy-Sulfapyridine + D-glucuronate + H+  (cytosol)
   Genes: 1154794.3.1584_56.peg

24. 6-beta-OH-gliclazide-glucuronide beta-glucuronidase
   6-beta-OH-gliclazide-glucuronide + H2O -> 6-beta-OH-gliclazide + D-glucuronate  (cytosol)
   Genes: 1154794.3.1584_56.peg

25. 6-hydroxy-fluvastatin-glucuronide beta-glucuronidase
   6-hydroxy-fluvastatin-glucuronide + H2O -> 6-hydroxy-fluvastatin + D-glucuronate  (cytosol)
   Genes: 1154794.3.1584_56.peg

26. 7-beta-OH-gliclazide beta-glucuronidase
   7-beta-OH-gliclazide-glucuronide + H2O -> 7-beta-OH-gliclazide + D-glucuronate  (cytosol)
   Genes: 1154794.3.1584_56.peg

27. 7-hydroxy-Efavirenz Glucuronide beta-glucuronidase
   7-hydroxy-Efavirenz Glucuronide + H2O -> 7-hydroxy-Efavirenz + D-glucuronate + H+  (cytosol)
   Genes: 1154794.3.1584_56.peg

28. 8 14-Dihydroxyefavirenz Glucuronide beta-glucuronidase
   8,14-Dihydroxyefavirenz Glucuronide + H2O -> 8,14-Dihydroxyefavirenz + D-glucuronate + H+  (cytosol)
   Genes: 1154794.3.1584_56.peg

29. 8-hydroxy-Efavirenz Glucuronide beta-glucuronidase
   8-hydroxy-Efavirenz Glucuronide + H2O -> 8-hydroxy-Efavirenz + D-glucuronate + H+  (cytosol)
   Genes: 1154794.3.1584_56.peg

30. Acetaminophen glucuronide beta-glucuronidase
   Acetaminophen glucuronide + H2O -> acetaminophen/ paracetamol + D-glucuronate  (cytosol)
   Genes: 1154794.3.1584_56.peg

31. Acetaminophen Glucuronide beta-glucuronidase
   Acetaminophen Glucuronide + H2O -> acetaminophen/ paracetamol + D-glucuronate  (cytosol)
   Genes: 1154794.3.1584_56.peg

32. Acetyl 4-Aminobenzoylglycine Glucuronide beta-glucuronidase
   Acetyl 4-Aminobenzoylglycine Glucuronide + H2O -> Acetyl 4-Aminobenzoylglycine + D-glucuronate  (cytosol)
   Genes: 1154794.3.1584_56.peg

33. 4-Hydroxyalprazolam Glucuronide beta-glucuronidase
   4-Hydroxyalprazolam Glucuronide + H2O -> 4-Hydroxyalprazolam + D-glucuronate  (cytosol)
   Genes: 1154794.3.1584_56.peg

34. Alpha-Hydroxyalprazolam Glucuronide beta-glucuronidase
   Alpha-Hydroxyalprazolam Glucuronide + H2O -> Alpha-Hydroxyalprazolam + D-glucuronate  (cytosol)
   Genes: 1154794.3.1584_56.peg

35. Desmethylalfentanil Glucuronide (AM14 Glucuronide) beta-glucuronidase
   Desmethylalfentanil Glucuronide (AM14 Glucuronide) + H2O -> Desmethylalfentanil (AM14) + D-glucuronate + H+  (cytosol)
   Genes: 1154794.3.1584_56.peg

36. AM1c-glucuronide (cyclosporine) beta-glucuronidase
   AM1c-glucuronide (cyclosporine) + H2O -> AM1c (cyclosporine) + D-glucuronate  (cytosol)
   Genes: 1154794.3.1584_56.peg

37. N-(4-Hydroxyphenyl)Propanamide Glucuronide (AM5 Glucuronide) beta-glucuronidase
   N-(4-Hydroxyphenyl)Propanamide Glucuronide (AM5 Glucuronide) + H2O -> N-(4-Hydroxyphenyl)Propanamide (AM5) + D-glucuronate + H+  (cytosol)
   Genes: 1154794.3.1584_56.peg

38. Desmethylnoralfentanil Glucuronide (AM6 Glucuronide) beta-glucuronidase
   Desmethylnoralfentanil Glucuronide (AM6 Glucuronide) + H2O -> Desmethylnoralfentanil (AM6) + D-glucuronate + H+  (cytosol)
   Genes: 1154794.3.1584_56.peg

39. Carboxylamiodarone Glucuronide (M19) beta-glucuronidase
   Carboxylamiodarone Glucuronide (M19) + H2O -> Carboxylamiodarone (M12) + D-glucuronate + H+  (cytosol)
   Genes: 1154794.3.1584_56.peg

40. Amiodarone Glucuronide (M16) beta-glucuronidase
   Amiodarone Glucuronide (M16) + H2O -> Amiodarone + D-glucuronate + H+  (cytosol)
   Genes: 1154794.3.1584_56.peg

41. Amantadine M6 Glucuronide beta-glucuronidase
   Amantadine M6 Glucuronide + H2O -> Oxidation Product Of M3 M6 + D-glucuronate  (cytosol)
   Genes: 1154794.3.1584_56.peg

42. 4-Aminobenzoylglycine Glucuronide beta-glucuronidase
   4-Aminobenzoylglycine Glucuronide + H2O -> 4-Aminobenzoylglycine + D-glucuronate  (cytosol)
   Genes: 1154794.3.1584_56.peg

43. atorvastatin-acyl-glucuronide / G2 beta-glucuronidase
   atorvastatin-acyl-glucuronide / G2 -> atorvastatin-lactone + D-glucuronate  (cytosol)
   Genes: 1154794.3.1584_56.peg

44. atorvastatin-ether-glucuronide -G1 beta-glucuronidase
   atorvastatin-ether-glucuronide -G1 + 2 H2O -> atorvastatin-acid + 2 D-glucuronate  (cytosol)
   Genes: 1154794.3.1584_56.peg

45. atorvastatin-lactone-ether-glucuronide / G3 beta-glucuronidase
   atorvastatin-lactone-ether-glucuronide / G3 + H2O -> atorvastatin-lactone + D-glucuronate  (cytosol)
   Genes: 1154794.3.1584_56.peg

46. Bis-(P-Hydroxy-Phenyl)-Pyridyl-2-Methane Glucuronide beta-glucuronidase
   Bis-(P-Hydroxy-Phenyl)-Pyridyl-2-Methane Glucuronide + H2O -> (Bis-(P-Hydroxyphenyl)-Pyridyl-2-Methane + D-glucuronate + H+  (cytosol)
   Genes: 1154794.3.1584_56.peg

47. BILR M10 beta-glucuronidase
   BILR M10 + H2O -> BILR 355 + D-glucuronate + H+  (cytosol)
   Genes: 1154794.3.1584_56.peg

48. BILR M12 beta-glucuronidase
   BILR M12 + H2O -> BILR M7 + D-glucuronate + H+  (cytosol)
   Genes: 1154794.3.1584_56.peg

49. BILR M15 beta-glucuronidase
   BILR M15 + H2O -> BILR M14 + D-glucuronate + H+  (cytosol)
   Genes: 1154794.3.1584_56.peg

50. BILR M16 beta-glucuronidase
   BILR M16 + H2O -> BILR 355 + D-glucuronate + H+  (cytosol)
   Genes: 1154794.3.1584_56.peg

51. Bosentan Glucuronide beta-glucuronidase
   Bosentan Glucuronide + H2O -> Bosentan + D-glucuronate + H+  (cytosol)
   Genes: 1154794.3.1584_56.peg

52. Benzoic Acid Glucuronide beta-glucuronidase
   Benzoic Acid Glucuronide + H2O -> benzoate + D-glucuronate + H+  (cytosol)
   Genes: 1154794.3.1584_56.peg

53. S-carboxy ibuprofen beta-glucuronidase
   S-carboxy ibuprofen glucuronide + H2O -> S-carboxy ibuprofen + D-glucuronate + H+  (cytosol)
   Genes: 1154794.3.1584_56.peg

54. Carbamazepine Glucuronide beta-glucuronidase
   Carbamazepine Glucuronide + H2O -> Carbamazepine + D-glucuronate  (cytosol)
   Genes: 1154794.3.1584_56.peg

55. CD6168 Glucuronide beta-glucuronidase
   CD6168 Glucuronide + H2O -> CD6168 + D-glucuronate + 2 H+  (cytosol)
   Genes: 1154794.3.1584_56.peg

56. Chloramphenicol 3-Glucuronide beta-glucuronidase
   Chloramphenicol 3-Glucuronide + H2O -> Chloramphenicol + D-glucuronate  (cytosol)
   Genes: 1154794.3.1584_56.peg

57. Chloramphenicol Microbiota nitroreduction
   Chloramphenicol + H+ + NADPH <-> H2O + NADP+ + Nitrosochloramphenicol  (cytosol)
   Genes: 1154794.3.841.peg

58. Carboxycelecoxib Glucuronide beta-glucuronidase
   Carboxycelecoxib Glucuronide + H2O -> Carboxycelecoxib + D-glucuronate + H+  (cytosol)
   Genes: 1154794.3.1584_56.peg

59. Celecoxib Glucuronide beta-glucuronidase
   Celecoxib Glucuronide + H2O -> Celecoxib + D-glucuronate  (cytosol)
   Genes: 1154794.3.1584_56.peg

60. Clopidogrel Acyl-Beta-D-Glucuronide beta-glucuronidase
   Clopidogrel Acyl-Beta-D-Glucuronide + H2O -> Clopidogrel Carboxylic Acid + D-glucuronate  (cytosol)
   Genes: 1154794.3.1584_56.peg

61. cerivastatin-M1-glucuronide beta-glucuronidase
   cerivastatin-M1-glucuronide + H2O -> cerivastatin-M1 + D-glucuronate  (cytosol)
   Genes: 1154794.3.1584_56.peg

62. cerivastatin-M23-glucuronide beta-glucuronidase
   cerivastatin-M23-glucuronide + H2O -> cerivastatin-M23 + D-glucuronate  (cytosol)
   Genes: 1154794.3.1584_56.peg

63. Clonazepam Microbiota nitroreduction
   Clonazepam + 3 H+ + 3 NADPH <-> 7-Aminoclonazepam + 2 H2O + 3 NADP+  (cytosol)
   Genes: 1154794.3.841.peg

64. Deaminated Amiodarone Glucuronide (M14) beta-glucuronidase
   Deaminated Amiodarone Glucuronide (M14) + H2O -> Deaminated Amiodarone (M5) + D-glucuronate  (cytosol)
   Genes: 1154794.3.1584_56.peg

65. Diclofenac Acyl Glucuronide beta-glucuronidase
   Diclofenac Acyl Glucuronide + H2O -> Diclofenac + D-glucuronate + H+  (cytosol)
   Genes: 1154794.3.1584_56.peg

66. Di-N-Desethylamiodarone Glucuronide Conjugate (DDEA_Glc) beta-glucuronidase
   Di-N-Desethylamiodarone Glucuronide Conjugate (DDEA_Glc) + H2O -> Di-N-Desethylamiodarone (DDEA) + D-glucuronate  (cytosol)
   Genes: 1154794.3.1584_56.peg

67. Desmethylastemozole Glucuronide beta-glucuronidase
   Desmethylastemozole Glucuronide + H2O -> Desmethylastemizole + D-glucuronate  (cytosol)
   Genes: 1154794.3.1584_56.peg

68. Cytidine Deaminase (Gemcitabine)
   Gemcitabine + H2O + H+ -> 2,2-Difluorodeoxyuridine + Ammonium  (cytosol)
   Genes: 1154794.3.1357.peg

69. Digoxin 16-Glucuronide beta-glucuronidase
   Digoxin 16-Glucuronide + H2O -> Digoxin + D-glucuronate + H+  (cytosol)
   Genes: 1154794.3.1584_56.peg

70. Deleobuvir Glucuronide beta-glucuronidase
   Deleobuvir Glucuronide + H2O -> Deleobuvir + D-glucuronate + 2 H+  (cytosol)
   Genes: 1154794.3.1584_56.peg

71. Donepezil Metabolite M11 beta-glucuronidase
   Donepezil Metabolite M11 + H2O -> 6-O-Desmethyldonepezil + D-glucuronate  (cytosol)
   Genes: 1154794.3.1584_56.peg

72. Donepezil Metabolite M12 beta-glucuronidase
   Donepezil Metabolite M12 + H2O -> 5-O-Desmethyl Donepezil + D-glucuronate  (cytosol)
   Genes: 1154794.3.1584_56.peg

73. Donepezil Metabolite M13 beta-glucuronidase
   Donepezil Metabolite M13 + H2O -> Donepezil Metabolite M9 + D-glucuronate  (cytosol)
   Genes: 1154794.3.1584_56.peg

74. Donepezil Metabolite M14 beta-glucuronidase
   Donepezil Metabolite M14 + H2O -> Donepezil Metabolite M9 + D-glucuronate  (cytosol)
   Genes: 1154794.3.1584_56.peg

75. Etravarine Dihydroxylated Glucuronide beta-glucuronidase
   Etravarine Dihydroxylated Glucuronide + H2O -> Etravarine Dihydroxylated (M4, M5, M6) + D-glucuronate + H+  (cytosol)
   Genes: 1154794.3.1584_56.peg

76. Dihydroxyvoriconazole Glucuronide beta-glucuronidase
   Dihydroxyvoriconazole Glucuronide + H2O -> Dihydroxyvoriconazole + D-glucuronate + H+  (cytosol)
   Genes: 1154794.3.1584_56.peg

77. Dextrorphan O-Glucuronide beta-glucuronidase
   Dextrorphan O-Glucuronide + H2O -> Dextrorphan + D-glucuronate + H+  (cytosol)
   Genes: 1154794.3.1584_56.peg

78. Efavirenz Glucuronide beta-glucuronidase
   Efavirenz Glucuronide + H2O -> Efavirenz + D-glucuronate + H+  (cytosol)
   Genes: 1154794.3.1584_56.peg

79. Eltrombopag Glucuronide (M2) beta-glucuronidase
   Eltrombopag Glucuronide (M2) + H2O -> Eltrombopag + D-glucuronate + H+  (cytosol)
   Genes: 1154794.3.1584_56.peg

80. Eltrombopag M4 (Glucuronide Conjugate) beta-glucuronidase
   Eltrombopag M4 (Glucuronide Conjugate) + H2O -> D-glucuronate + H+ + Sb_Y (Intermediate Of M4)  (cytosol)
   Genes: 1154794.3.1584_56.peg

81. Estradiol-17-glucuronide beta-glucuronidase
   17beta-estradiol 3-glucosiduronic acid + H2O -> Estradiol c + D-glucuronate + H+  (cytosol)
   Genes: 1154794.3.1584_56.peg

82. Estriol-16-glucuronide beta-glucuronidase
   16-Glucuronide-estriol + H2O -> Estriol c + D-glucuronate + H+  (cytosol)
   Genes: 1154794.3.1584_56.peg

83. Estrone-3-glucuronide beta-glucuronidase
   estrone 3-glucosiduronic acid + H2O -> Estrone cytosol + D-glucuronate + H+  (cytosol)
   Genes: 1154794.3.1584_56.peg

84. Ezetimibe Glucuronide beta-glucuronidase
   Ezetimibe Glucuronide + H2O -> Ezetimibe + D-glucuronate  (cytosol)
   Genes: 1154794.3.1584_56.peg

85. fluvstatin-glucuronide beta-glucuronidase
   fluvstatin-glucuronide + H2O -> fluvastatin + D-glucuronate  (cytosol)
   Genes: 1154794.3.1584_56.peg

86. des-isopropyl-dihydro-fluvastatin-tetranor-glucuronide beta-glucuronidase
   des-isopropyl-dihydro-fluvastatin-tetranor-glucuronide + H2O -> des-isopropyl-dihydro-fluvastatin-tetranor + D-glucuronate  (cytosol)
   Genes: 1154794.3.1584_56.peg

87. Galantamine Glucuronide beta-glucuronidase
   Galantamine Glucuronide + H2O -> D-glucuronate + Galantamine  (cytosol)
   Genes: 1154794.3.1584_56.peg

88. Gemfibrozil 1-O-Beta-Glucuronide beta-glucuronidase
   Gemfibrozil 1-O-Beta-Glucuronide + H2O -> D-glucuronate + Gemfibrozil + H+  (cytosol)
   Genes: 1154794.3.1584_56.peg

89. M3 Glucuronide beta-glucuronidase
   M3 Glucuronide + H2O -> D-glucuronate + Gemfibrozil M3 (Benzoic Acid Metabolite) + H+  (cytosol)
   Genes: 1154794.3.1584_56.peg

90. M2 Glucuronide beta-glucuronidase
   M2 Glucuronide + H2O -> D-glucuronate + Gemfibrozil M2 (Benzyl Alcohol Metabolite) + H+  (cytosol)
   Genes: 1154794.3.1584_56.peg

91. M1 Glucuronide beta-glucuronidase
   M1 Glucuronide + H2O -> D-glucuronate + Gemfibrozil M1 (4-Ring Hydroxylated Metabolite) + H+  (cytosol)
   Genes: 1154794.3.1584_56.peg

92. glucuronide-thiomethyl-acetaminophen conjugate beta-glucuronidase
   glucuronide-thiomethyl-acetaminophen conjugate + H2O -> D-glucuronate + thiomethyl-conjugate-acetaminophen  (cytosol)
   Genes: 1154794.3.1584_56.peg

93. Hesperetin 3 7-Diglucuronide beta-glucuronidase
   H2O + Hesperetin 3,7-Diglucuronide -> D-glucuronate + Hesperetin 7-O-Glucuronide (Aglycone Of Hesperidin)  (cytosol)
   Genes: 1154794.3.1584_56.peg

94. Hesperetin 7-O-Glucuronide (Aglycone Of Hesperidin) beta-glucuronidase
   H2O + Hesperetin 7-O-Glucuronide (Aglycone Of Hesperidin) -> D-glucuronate + Hesperetin  (cytosol)
   Genes: 1154794.3.1584_56.peg

95. Hesperetin 3 7-Diglucuronide beta-glucuronidase
   H2O + Hesperetin 3,7-Diglucuronide -> D-glucuronate + Hesperetin 3-O-Glucuronide (Aglycone Of Hesperidin)  (cytosol)
   Genes: 1154794.3.1584_56.peg

96. Hesperetin 3-O-Glucuronide (Aglycone Of Hesperidin) beta-glucuronidase
   H2O + Hesperetin 3-O-Glucuronide (Aglycone Of Hesperidin) -> D-glucuronate + Hesperetin  (cytosol)
   Genes: 1154794.3.1584_56.peg

97. Hesperetin 3-O-Glucuronide 7-Sulfate beta-glucuronidase
   H2O + Hesperetin 3-O-Glucuronide 7-Sulfate -> D-glucuronate + H+ + Hesperetin 7-O-Sulfate  (cytosol)
   Genes: 1154794.3.1584_56.peg

98. Hesperetin 7-O-Glucuronide 3-Sulfate beta-glucuronidase
   H2O + Hesperetin 7-O-Glucuronide 3-Sulfate -> D-glucuronate + H+ + Hesperetin 3-O-Sulfate  (cytosol)
   Genes: 1154794.3.1584_56.peg

99. ibuprofen acyl glucuronide beta-glucuronidase
   H2O + ibuprofen acyl glucuronide -> D-glucuronate + H+ + ibuprofen-S  (cytosol)
   Genes: 1154794.3.1584_56.peg

100. Indomethacin Glucuronide beta-glucuronidase
   H2O + Indomethacin Glucuronide -> D-glucuronate + H+ + Indomethacin  (cytosol)
   Genes: 1154794.3.1584_56.peg

101. Indanyl Glucuronide M1 beta-glucuronidase
   H2O + Indanyl Glucuronide M1 -> D-glucuronate + H+ + Indinavir  (cytosol)
   Genes: 1154794.3.1584_56.peg

102. Isosorbide 5-Mononitrate 2-Beta-D-Glucuronide beta-glucuronidase
   H2O + Isosorbide 5-Mononitrate 2-Beta-D-Glucuronide -> D-glucuronate + Isosorbide 5-Mononitrate  (cytosol)
   Genes: 1154794.3.1584_56.peg

103. Ketoprofen Glucuronide beta-glucuronidase
   H2O + Ketoprofen Glucuronide -> D-glucuronate + H+ + Ketoprofen (2-(3-Benzoylphenyl)Propionic Acid)  (cytosol)
   Genes: 1154794.3.1584_56.peg

104. Losartan-N1-glucuronide beta-glucuronidase
   H2O + Losartan-N1-glucuronide -> D-glucuronate + H+ + Losartan  (cytosol)
   Genes: 1154794.3.1584_56.peg

105. Losartan-M4 (glucuronide derivative) beta-glucuronidase
   H2O + Losartan-M4 (glucuronide derivative) -> D-glucuronate + H+ + Losartan-E3174/ losartan-M6  (cytosol)
   Genes: 1154794.3.1584_56.peg

106. Losartan-N2-glucuronide / Losartan-M7 beta-glucuronidase
   H2O + Losartan-N2-glucuronide / Losartan-M7 -> D-glucuronate + H+ + Losartan  (cytosol)
   Genes: 1154794.3.1584_56.peg

107. Midazolam-glucuronide beta-glucuronidase
   H2O + Midazolam-Glucuronide -> D-glucuronate + H+ + Midazolam  (cytosol)
   Genes: 1154794.3.1584_56.peg

108. Midazolam Glucuronide beta-glucuronidase
   H2O + Midazolam Glucuronide -> D-glucuronate + Midazolam  (cytosol)
   Genes: 1154794.3.1584_56.peg

109. Misonidazole Glucuronide beta-glucuronidase
   H2O + Misonidazole Glucuronide -> D-glucuronate + Misonidazole  (cytosol)
   Genes: 1154794.3.1584_56.peg

110. Morphine 3-Glucuronide beta-glucuronidase
   H2O + Morphine 3-Glucuronide -> D-glucuronate + H+ + Morphine  (cytosol)
   Genes: 1154794.3.1584_56.peg

111. Morphine 6-Glucuronide beta-glucuronidase
   H2O + Morphine 6-Glucuronide -> D-glucuronate + H+ + Morphine  (cytosol)
   Genes: 1154794.3.1584_56.peg

112. Metronidazole Beta-D-Glucuronide beta-glucuronidase
   H2O + Metronidazole Beta-D-Glucuronide -> D-glucuronate + Metronidazole  (cytosol)
   Genes: 1154794.3.1584_56.peg

113. Nisoldipine (M5) Glucuronide beta-glucuronidase
   H2O + Nisoldipine (M5) Glucuronide -> D-glucuronate + H+ + Nisoldipine (M5)  (cytosol)
   Genes: 1154794.3.1584_56.peg

114. Norverapamil Glucuronide beta-glucuronidase
   H2O + H+ + Norverapamil Glucuronide -> D-glucuronate + Norverapamil  (cytosol)
   Genes: 1154794.3.1584_56.peg

115. Nitrazepam Microbiota nitroreduction
   3 H+ + 3 NADPH + Nitrazepam, Benzalin, Neozepam <-> 7-Amino Nitrozepam + 2 H2O + 3 NADP+  (cytosol)
   Genes: 1154794.3.841.peg

116. N-Hydroxylated Phenacetin Glucuronide beta-glucuronidase
   N-Hydroxylated Phenacetin Glucuronide + H2O -> N-Hydroxylated Phenacetin + D-glucuronate  (cytosol)
   Genes: 1154794.3.1584_56.peg

117. O-Desmethylepigalantamine Glucuronide beta-glucuronidase
   H2O + O-Desmethylepigalantamine Glucuronide -> D-glucuronate + O-Desmethylepigalantamine  (cytosol)
   Genes: 1154794.3.1584_56.peg

118. O-Desmethylgalantamine Glucuronide beta-glucuronidase
   H2O + O-Desmethylgalantamine Glucuronide -> D-glucuronate + O-Desmethylgalantamine  (cytosol)
   Genes: 1154794.3.1584_56.peg

119. Etravarine Monohydroxylated Glucuronide (M7) beta-glucuronidase
   H2O + Etravarine Monohydroxylated Glucuronide (M7) -> D-glucuronate + H+ + Etravarine Monohydroxylated (M1, M2, M3)  (cytosol)
   Genes: 1154794.3.1584_56.peg

120. Phenobarbital O-Glucuronide beta-glucuronidase
   H2O + Phenobarbital O-Glucuronide -> D-glucuronate + P-Hydroxyphenobarbital  (cytosol)
   Genes: 1154794.3.1584_56.peg

121. 3-(3-Hydroxyphenyl)Propionate Glucuronide beta-glucuronidase
   H2O + 3-(3-Hydroxyphenyl)Propionate Glucuronide -> D-glucuronate + p-hydroxyphenylpropionic acid  (cytosol)
   Genes: 1154794.3.1584_56.peg

122. Phenacetin Glucuronide beta-glucuronidase
   H2O + Phenacetin Glucuronide -> N-Hydroxylated Phenacetin + D-glucuronate  (cytosol)
   Genes: 1154794.3.1584_56.peg

123. Probenecid Acyl Beta-D-Glucuronide beta-glucuronidase
   H2O + Probenecid Acyl Beta-D-Glucuronide -> D-glucuronate + H+ + Probenecid  (cytosol)
   Genes: 1154794.3.1584_56.peg

124. Prontosil Glucuronide beta-glucuronidase
   H2O + Prontosil Glucuronide -> D-glucuronate + Prontosil  (cytosol)
   Genes: 1154794.3.1584_56.peg

125. Propranolol Glucuronide beta-glucuronidase
   H2O + Propranolol Glucuronide -> D-glucuronate + Propranolol  (cytosol)
   Genes: 1154794.3.1584_56.peg

126. Paroxetine Mii Glucuronide beta-glucuronidase
   H2O + Paroxetine Mii Glucuronide -> D-glucuronate + H+ + Paroxetine Mii  (cytosol)
   Genes: 1154794.3.1584_56.peg

127. Paroxetine Mi Glucuronide beta-glucuronidase
   H2O + Paroxetine Mi Glucuronide -> D-glucuronate + H+ + Paroxetine Mi  (cytosol)
   Genes: 1154794.3.1584_56.peg

128. pitavastatin-glucuronide beta-glucuronidase
   2 H2O + pitavastatin-glucuronide -> 2 D-glucuronate + 2 H+ + pitavastatin  (cytosol)
   Genes: 1154794.3.1584_56.peg

129. pravastatin glucuronide beta-glucuronidase
   H2O + pravastatin glucuronide -> D-glucuronate + pravastatin  (cytosol)
   Genes: 1154794.3.1584_56.peg

130. Lactam N-Glucuronide Of R406 beta-glucuronidase
   H2O + Lactam N-Glucuronide Of R406 -> D-glucuronate + H+ + R406  (cytosol)
   Genes: 1154794.3.1584_56.peg

131. Glucuronide R529 beta-glucuronidase
   H2O + Glucuronide R529 -> D-glucuronate + H+ + R529  (cytosol)
   Genes: 1154794.3.1584_56.peg

132. Regorafenib-glucuronide beta-glucuronidase
   H2O + regorafenib-N-ß-glucuronide -> D-glucuronate + H+ + Regorafenib  (cytosol)
   Genes: 1154794.3.1584_56.peg

133. Repaglinide Acyl-Beta-D-Glucuronide beta-glucuronidase
   H2O + Repaglinide Acyl-Beta-D-Glucuronide -> D-glucuronate + H+ + Repaglinide  (cytosol)
   Genes: 1154794.3.1584_56.peg

134. SKF 104557 Carbamyl Glucuronide beta-glucuronidase
   H2O + SKF 104557 Carbamyl Glucuronide -> CO2 + D-glucuronate + H+ + SKF 104557 (N-Despropyl Ropinirole)  (cytosol)
   Genes: 1154794.3.1584_56.peg

135. SKF 96990 Glucuronide beta-glucuronidase
   H2O + SKF 96990 Glucuronide -> D-glucuronate + SKF 96990  (cytosol)
   Genes: 1154794.3.1584_56.peg

136. SKF 89124 Glucuronide beta-glucuronidase
   H2O + SKF 89124 Glucuronide -> D-glucuronate + Hydroxy Ropinirole  (cytosol)
   Genes: 1154794.3.1584_56.peg

137. rosuvastatin-glucuronide beta-glucuronidase
   2 H2O + rosuvastatin-glucuronide -> 2 D-glucuronate + 2 H+ + rosuvastatin  (cytosol)
   Genes: 1154794.3.1584_56.peg

138. R-6-Hydroxywarfarin Glucuronate beta-glucuronidase
   R-6-Hydroxywarfarin Glucuronate + H2O -> R-6-Hydroxywarfarin + D-glucuronate + 2 H+  (cytosol)
   Genes: 1154794.3.1584_56.peg

139. R-7-Hydroxy Warfarin Glucuronate beta-glucuronidase
   R-7-Hydroxy Warfarin Glucuronate + H2O -> R-7-Hydroxywarfarin + D-glucuronate + 2 H+  (cytosol)
   Genes: 1154794.3.1584_56.peg

140. R-8-Hydroxywarfarin Glucuronate beta-glucuronidase
   R-8-Hydroxywarfarin Glucuronate + H2O -> R-8-Hydroxywarfarin + D-glucuronate + 2 H+  (cytosol)
   Genes: 1154794.3.1584_56.peg

141. SCH 488128 beta-glucuronidase
   H2O + SCH 488128 -> Ezetimibe + D-glucuronate  (cytosol)
   Genes: 1154794.3.1584_56.peg

142. SCH 57871 Glucuronide beta-glucuronidase
   H2O + SCH 57871 Glucuronide -> D-glucuronate + SCH 57871  (cytosol)
   Genes: 1154794.3.1584_56.peg

143. Nw 1689 Acyl Glucuronide beta-glucuronidase
   H2O + Nw 1689 Acyl Glucuronide -> D-glucuronate + H+ + Nw 1689 (N-Dealkylated Safinamide)  (cytosol)
   Genes: 1154794.3.1584_56.peg

144. Sulfathiazole Glucuronide beta-glucuronidase
   H2O + Sulfathiazole Glucuronide -> D-glucuronate + Sulfathiazole  (cytosol)
   Genes: 1154794.3.1584_56.peg

145. simvastatin-acyl-glucuronide beta-glucuronidase
   H2O + simvastatin-acyl-glucuronide -> D-glucuronate + H+ + simvastatin dihydroxy acid form  (cytosol)
   Genes: 1154794.3.1584_56.peg

146. 2-Sulfamoylacetylphenol Glucuronide beta-glucuronidase
   H2O + 2-Sulfamoylacetylphenol Glucuronide -> D-glucuronate + H+ + 2-Sulfamoylacetylphenol  (cytosol)
   Genes: 1154794.3.1584_56.peg

147. SN38 glucuronide beta-glucuronidase
   H2O + SN38 glucuronide -> D-glucuronate + H+ + SN-38  (cytosol)
   Genes: 1154794.3.1584_56.peg

148. Sulfinpyrazone Glucuronide beta-glucuronidase
   H2O + Sulfinpyrazone Glucuronide -> D-glucuronate + Sulfinpyrazone  (cytosol)
   Genes: 1154794.3.1584_56.peg

149. Sulfinpyrazone Sulfone Glucuronide beta-glucuronidase
   H2O + Sulfinpyrazone Sulfone Glucuronide -> D-glucuronate + Sulfinpyrazone Sulfone  (cytosol)
   Genes: 1154794.3.1584_56.peg

150. Sitagliptin M3 (Ether Glucuronide Conjugate Of A Hydroxylated Derivative) beta-glucuronidase
   H2O + Sitagliptin M3 (Ether Glucuronide Conjugate Of A Hydroxylated Derivative) -> D-glucuronate + Sitagliptin  (cytosol)
   Genes: 1154794.3.1584_56.peg

151. Sitagliptin M4 (N-Carbomyl Glucuronide Conjugate) beta-glucuronidase
   H2O + H+ + Sitagliptin M4 (N-Carbomyl Glucuronide Conjugate) -> CO2 + D-glucuronate + Sitagliptin  (cytosol)
   Genes: 1154794.3.1584_56.peg

152. S-4-Hydroxywarfarin Glucuronate beta-glucuronidase
   S-4-Hydroxywarfarin Glucuronate + H2O -> S-4-Hydroxywarfarin + D-glucuronate + 2 H+  (cytosol)
   Genes: 1154794.3.1584_56.peg

153. S-6-Hydroxywarfarin Glucuronate beta-glucuronidase
   S-6-Hydroxywarfarin Glucuronate + H2O -> S-6-Hydroxywarfarin + D-glucuronate + 2 H+  (cytosol)
   Genes: 1154794.3.1584_56.peg

154. N-(2-Methyl-3-Chlorophenyl)-Anthranilic Acid beta-glucuronidase
   H2O + N-(2-Methyl-3-Chlorophenyl)-Anthranilic Acid -> D-glucuronate + H+ + Tolfenamic Acid  (cytosol)
   Genes: 1154794.3.1584_56.peg

155. Troglitazone Glucuronide beta-glucuronidase
   H2O + Troglitazone Glucuronide -> D-glucuronate + Troglitazone  (cytosol)
   Genes: 1154794.3.1584_56.peg

156. N-(2-Hydroxymethyl-3-Chlorophenyl)-Anthranilic Acid beta-glucuronidase
   H2O + N-(2-Hydroxymethyl-3-Chlorophenyl)-Anthranilic Acid -> D-glucuronate + H+ + Tolfenamic Acid 2  (cytosol)
   Genes: 1154794.3.1584_56.peg

157. N-(2-Hydroxymethyl-3-Chloro-4-Hydroxyphenyl)-Anthranilic Acid beta-glucuronidase
   H2O + N-(2-Hydroxymethyl-3-Chloro-4-Hydroxyphenyl)-Anthranilic Acid -> D-glucuronate + H+ + Tolfenamic Acid 2A  (cytosol)
   Genes: 1154794.3.1584_56.peg

158. N-(2-Formyl-3-Chlorophenyl) Anthranilic Acid beta-glucuronidase
   H2O + N-(2-Formyl-3-Chlorophenyl) Anthranilic Acid -> D-glucuronate + H+ + Tolfenamic Acid 3  (cytosol)
   Genes: 1154794.3.1584_56.peg

159. Tolfenamic Acid M4A beta-glucuronidase
   H2O + Tolfenamic Acid M4A -> D-glucuronate + H+ + Tolfenamic Acid 1A  (cytosol)
   Genes: 1154794.3.1584_56.peg

160. N-(2-Methyl-3- Chloro-4-Hydroxyphenyl)-Anthranilic Acid beta-glucuronidase
   H2O + N-(2-Methyl-3- Chloro-4-Hydroxyphenyl)-Anthranilic Acid -> D-glucuronate + H+ + Tolfenamic Acid 1A  (cytosol)
   Genes: 1154794.3.1584_56.peg

161. Tolfenamic Acid M5A beta-glucuronidase
   H2O + Tolfenamic Acid M5A -> D-glucuronate + Tolfenamic Acid 1B  (cytosol)
   Genes: 1154794.3.1584_56.peg

162. Tolfenamic Acid M5B beta-glucuronidase
   H2O + Tolfenamic Acid M5B -> D-glucuronate + N-(2-Methyl-3-Chloro-5-Hydroxyphenyl)-Anthranilic Acid  (cytosol)
   Genes: 1154794.3.1584_56.peg

163. N-(2-Methyl-3-Chloro-5-Hydroxyphenyl)-Anthranilic Acid beta-glucuronidase
   H2O + N-(2-Methyl-3-Chloro-5-Hydroxyphenyl)-Anthranilic Acid -> D-glucuronate + H+ + Tolfenamic Acid 1B  (cytosol)
   Genes: 1154794.3.1584_56.peg

164. N-(2-Carboxy-3-Chlorophenyl)-Anthranilic Acid beta-glucuronidase
   H2O + N-(2-Carboxy-3-Chlorophenyl)-Anthranilic Acid -> D-glucuronate + H+ + Tolfenamic Acid 4  (cytosol)
   Genes: 1154794.3.1584_56.peg

165. N-(2-Methyl-3-Chloro-4-Metoxyphenyl)-Anthranilic Acid beta-glucuronidase
   H2O + N-(2-Methyl-3-Chloro-4-Metoxyphenyl)-Anthranilic Acid -> D-glucuronate + H+ + Tolfenamic Acid 1X  (cytosol)
   Genes: 1154794.3.1584_56.peg

166. Telmisartan Glucuronide beta-glucuronidase
   H2O + Telmisartan Glucuronide -> D-glucuronate + H+ + Telmisartan  (cytosol)
   Genes: 1154794.3.1584_56.peg

167. Tolcapone N-Acetyl Amino Glucuronide beta-glucuronidase
   H2O + Tolcapone N-Acetyl Amino Glucuronide -> D-glucuronate + Tolcapone N-Acetyl Amino Metabolite  (cytosol)
   Genes: 1154794.3.1584_56.peg

168. Tolcapone Amine Glucuronide beta-glucuronidase
   H2O + Tolcapone Amine Glucuronide -> D-glucuronate + Tolcapone Amine Derivative  (cytosol)
   Genes: 1154794.3.1584_56.peg

169. Tolcapone 3-Beta-D-Glucuronide beta-glucuronidase
   H2O + Tolcapone 3-Beta-D-Glucuronide -> D-glucuronate + Tolcapone  (cytosol)
   Genes: 1154794.3.1584_56.peg

170. Tempol 1-O-Glucuronide And 4-O-Glucoside beta-glucuronidase
   H2O + Tempol 1-O-Glucuronide And 4-O-Glucoside -> D-glucuronate + H+ + Tempol 4-O-Glucoside  (cytosol)
   Genes: 1154794.3.1584_56.peg

171. Tempol 4-O-Glucuronide beta-glucuronidase
   H2O + Tempol 4-O-Glucuronide -> D-glucuronate + H+ + Tempol Hydroxylamine  (cytosol)
   Genes: 1154794.3.1584_56.peg

172. thiomethyl-sulphoxide-acetaminophen-glucuronide beta-glucuronidase
   H2O + thiomethyl-sulphoxide-acetaminophen-glucuronide -> D-glucuronate + thiomethyl-sulphoxide-conjugate-acetaminophen  (cytosol)
   Genes: 1154794.3.1584_56.peg

173. Eltrombopag M3 (Glucuronide Conjugate) beta-glucuronidase
   2 S-Adenosyl-L-homocysteine + Eltrombopag M3 (Glucuronide Conjugate) + 4 H+ + 2 NADH -> 2 S-Adenosyl-L-methionine + D-glucuronate + 2 NAD+ + Sb-611855 (Intermediate Of M3)  (cytosol)
   Genes: 1154794.3.1584_56.peg

174. glucuronide-conjugate of 3-methoxy-acetaminophen beta-glucuronidase
   S-Adenosyl-L-methionine + glucuronide-conjugate of 3-methoxy-acetaminophen + H2O -> 3-methoxy-acetaminophen + S-Adenosyl-L-homocysteine + D-glucuronate + H+  (cytosol)
   Genes: 1154794.3.1584_56.peg

Genes: 1154794.3.1584_56.peg, 1154794.3.841.peg, 1154794.3.1357.peg

Subsystem: Drug metabolism